AGORA2 Escherichia coli NCCP15657: Starch and sucrose metabolism
Organism: Escherichia coli NCCP15657
27 reactions and 35 genes.

1. 1,4-beta-D-Glucan glucohydrolase, EC 3.2.1.21
   cellobiose + H2O => 2 D-glucose  (cytosol)
   Genes: WP_000871517.1

2. beta-glucosidase (methyl-alpha-D-glucoside), EC 3.2.1.21
   H2O + alpha-Methyl-D-glucoside <=> D-glucose + methanol  (cytosol)
   Genes: WP_000871517.1

3. beta-glucosidase, EC 3.2.1.21
   H2O + beta-Methylglucoside <=> D-glucose + methanol  (cytosol)
   Genes: WP_000871517.1

4. Maltose phosphorylase, EC 2.4.1.8
   Maltose + phosphate <=> beta D-Glucose 1-phosphate + D-glucose  (cytosol)
   Genes: WAK_RS0117320 and WAK_RS0117320

5. alpha,alpha-Trehalose:orthophosphate beta-D-glucosyltransferase, EC 2.4.1.64
   phosphate + Trehalose <=> beta D-Glucose 1-phosphate + D-glucose  (cytosol)
   Genes: WAK_RS0117320 and WAK_RS0117320

6. Sucrose:sucrose 1F-beta-D-fructosyltransferase
   2 Sucrose <=> 1F-beta-D-Fructosylsucrose + D-glucose  (cytosol)
   Genes: WP_001297200.1 or WAK_RS0121370

7. beta-glucoside kinase, cellobiose kinase
   ATP + cellobiose => 6-Phospho-beta-D-glucosyl-(1,4)-D-glucose + ADP + H+  (cytosol)
   Genes: WP_001116554.1 or WAK_RS0116365

8. glycogen synthase (ADPGlc), EC 2.4.1.21
   ADP alpha-D-glucoside(2-) => ADP + Glycogen + H+  (cytosol)
   Genes: WAK_RS0108745

9. glycogen phosphorylase
   Glycogen + phosphate => D-Glucose 1-phosphate  (cytosol)
   Genes: (WP_000081909.1 or WAK_RS0108675) or (WP_000993449.1 or WAK_RS0108740)

10. 3 phospho D glyceroyl phosphate alpha D glucose 1 phosphate 6 phosphotransferase
   3-Phospho-D-glyceroyl phosphate + D-Glucose 1-phosphate => 3-Phospho-D-glycerate + Alpha-D-Glucose 1,6-bisphosphate  (cytosol)
   Genes: WAK_RS0115730

11. D Glucose 1 phosphate D glucose 1 phosphate 6 phosphotransferase irreversible
   2 D-Glucose 1-phosphate + H+ => Alpha-D-Glucose 1,6-bisphosphate + D-glucose  (cytosol)
   Genes: WP_001296796.1

12. Maltodextrin phosphorylase (maltopentaose), EC 2.4.1.1
   maltopentaose + phosphate <=> D-Glucose 1-phosphate + Maltotetraose  (cytosol)
   Genes: WAK_RS0108675 or WP_000081909.1

13. Maltodextrin phosphorylase (maltohexaose), EC 2.4.1.1
   Maltohexaose + phosphate <=> D-Glucose 1-phosphate + maltopentaose  (cytosol)
   Genes: WAK_RS0108675 or WP_000081909.1

14. Maltodextrin phosphorylase (maltoheptaose), EC 2.4.1.1
   maltoheptaose + phosphate <=> D-Glucose 1-phosphate + Maltohexaose  (cytosol)
   Genes: WP_000081909.1 or WAK_RS0108675

15. Amylomaltase (maltohexaose), EC 2.4.1.25
   Maltose + Maltohexaose => D-glucose + maltoheptaose  (cytosol)
   Genes: WAK_RS0108670

16. Amylomaltase (maltopentaose), EC 2.4.1.25
   Maltose + maltopentaose => D-glucose + Maltohexaose  (cytosol)
   Genes: WAK_RS0108670

17. Amylomaltase (maltotetraose), EC 2.4.1.25
   Maltose + Maltotetraose => D-glucose + maltopentaose  (cytosol)
   Genes: WAK_RS0108670

18. maltose-6-phosphate hydrolase, EC 3.2.1.122
   H2O + Maltose 6-phosphate => D-Glucose 6-phosphate + D-glucose  (cytosol)

19. alpha,alpha-trehalose-phosphate synthase (UDP-forming), EC 2.4.1.15
   D-Glucose 6-phosphate + UDPglucose => H+ + alpha,alpha-Trehalose 6-phosphate + UDP  (cytosol)
   Genes: WAK_RS0105810

20. trehalose-6-phosphate hydrolase, EC 3.2.1.93
   H2O + alpha,alpha-Trehalose 6-phosphate => D-Glucose 6-phosphate + D-glucose  (cytosol)
   Genes: WAK_RS0101160

21. trehalose-phosphatase, EC 3.1.3.12
   H2O + alpha,alpha-Trehalose 6-phosphate => phosphate + Trehalose  (cytosol)
   Genes: WP_001295645.1 or WAK_RS0105815

22. maltose trehalose isomerase, EC 5.4.99.16
   Trehalose <=> Maltose  (cytosol)
   Genes: WAK_RS0113510 or WP_000073247.1

23. Amylomaltase (maltotriose), EC 2.4.1.25
   Maltose + maltotriose => D-glucose + Maltotetraose  (cytosol)
   Genes: WAK_RS0108670

24. Alpha-Glucosidase, EC 3.2.1.20
   H2O + Maltose => 2 D-glucose  (cytosol)
   Genes: WP_000695479.1 or WAK_RS0118600 or (WP_000281535.1 or WP_000648993.1 or WAK_RS0105610 or WAK_RS0120125)

25. maltose O-acetyltransferase, EC 2.3.1.79
   Acetyl-CoA + Maltose <=> Acetyl-maltose + CoA  (cytosol)
   Genes: WP_000102578.1 or WAK_RS0118895

26. Alpha, Alpha-Trehalase, EC 3.2.1.28
   H2O + Trehalose => 2 D-glucose  (cytosol)
   Genes: (WAK_RS0116710 or WP_000841717.1 or WP_000934218.1) or WAK_RS0109195 or (WAK_RS0124665 or WP_000945875.1)

27. UDPglucose Pyrophosphohydrolase, EC 3.6.1.45, 3.6.1.8, 3.6.1.9
   H2O + UDPglucose => D-Glucose 1-phosphate + 2 H+ + UMP  (cytosol)
   Genes: WAK_RS0119000